# Cardiolipin Biosynthesis CL(14:0/i-15:0/i-16:0/19:0) (SMP0203485)

Organism: Homo sapiens
Category: Metabolite Pathway / Metabolic

## Summary
Cardiolipin (CL) is an important component of the inner mitochondrial membrane where it constitutes about 20% of the total lipid composition. It is essential for the optimal function of numerous enzymes that are involved in mitochondrial energy metabolism (Wikipedia). Cardiolipin biosynthesis occurs mainly in the mitochondria, but there also exists an alternative synthesis route for CDP-diacylglycerol that takes place in the endoplasmic reticulum. This second route may supplement this pathway. All membrane-localized enzymes are coloured dark green in the image. First, dihydroxyacetone phosphate (or glycerone phosphate) from glycolysis is used by the cytosolic enzyme glycerol-3-phosphate dehydrogenase [NAD(+)] to synthesize sn-glycerol 3-phosphate. Second, the mitochondrial outer membrane enzyme glycerol-3-phosphate acyltransferase esterifies an acyl-group to the sn-1 position of sn-glycerol 3-phosphate to form 1-acyl-sn-glycerol 3-phosphate (lysophosphatidic acid or LPA). Third, the enzyme 1-acyl-sn-glycerol-3-phosphate acyltransferase converts LPA into phosphatidic acid (PA or 1,2-diacyl-sn-glycerol 3-phosphate) by esterifying an acyl-group to the sn-2 position of the glycerol backbone. PA is then transferred to the inner mitochondrial membrane to continue cardiolipin synthesis. Fourth, magnesium-dependent phosphatidate cytidylyltransferase catalyzes the conversion of PA into CDP-diacylglycerol. Fifth, CDP-diacylglycerol--glycerol-3-phosphate 3-phosphatidyltransferase synthesizes phosphatidylglycerophosphate (PGP). Sixth, phosphatidylglycerophosphatase and protein-tyrosine phosphatase dephosphorylates PGP to form phosphatidylglycerol (PG). Last, cardiolipin synthase catalyzes the synthesis of cardiolipin by transferring a phosphatidyl group from a second CDP-diacylglycerol to PG. It requires a divalent metal cation cofactor.

## References
PMID 16678169, PMID 21173190, PMID 22409430, PMID 18238778, PMID 24549054, PMID 7772607, PMID 14702039, PMID 17974005